AGORA2 Salmonella enterica subsp enterica serovar Agona str 60 O 08: Transport, periplasmatic (part 2 of 2)
Organism: Salmonella enterica subsp enterica serovar Agona str 60 O 08
434 reactions.

- Gly-Cys [extracellular space] <-> Gly-Cys [periplasm]. Gly-Cys diffusion extracellular to periplasm, no gene assigned.
- ATP [cytosol] + Gly-Cys [periplasm] + H2O [cytosol] -> ADP [cytosol] + Gly-Cys [cytosol] + H+ [cytosol] + phosphate [cytosol]. Gly-Cys ABC transporter, periplasmatic, no gene assigned.
- Glycerol [extracellular space] <-> Glycerol [periplasm]. Glycerol diffusion extracellular to periplasm, no gene assigned.
- Glycerol [cytosol] <-> Glycerol [periplasm]. Glycerol Transport via Channel, periplasmatic, no gene assigned.
- Glycyl-L-glutamine [extracellular space] <-> Glycyl-L-glutamine [periplasm]. Glycyl-L-glutamine diffusion extracellular to periplasm, no gene assigned.
- ATP [cytosol] + Glycyl-L-glutamine [periplasm] + H2O [cytosol] -> ADP [cytosol] + Glycyl-L-glutamine [cytosol] + H+ [cytosol] + phosphate [cytosol]. Glycyl-L-glutamine transport via ABC system, periplasmatic, no gene assigned.
- Glycyl-L-glutamate [extracellular space] <-> Glycyl-L-glutamate [periplasm]. Glycyl-L-glutamate diffusion extracellular to periplasm, no gene assigned.
- ATP [cytosol] + Glycyl-L-glutamate [periplasm] + H2O [cytosol] -> ADP [cytosol] + Glycyl-L-glutamate [cytosol] + H+ [cytosol] + phosphate [cytosol]. Glycyl-L-glutamate transport via ABC system, periplasmatic, no gene assigned.
- Glycylleucine [extracellular space] <-> Glycylleucine [periplasm]. Glycylleucine diffusion extracellular to periplasm, no gene assigned.
- Glycylleucine [periplasm] + H+ [periplasm] -> Glycylleucine [cytosol] + H+ [cytosol]. Transport of Glycylleucine by the Apical Pept1 Amino Acid Transporters, periplasmatic, no gene assigned.
- Glycyl-L-methionine [extracellular space] <-> Glycyl-L-methionine [periplasm]. Glycyl-L-methionine diffusion extracellular to periplasm, no gene assigned.
- ATP [cytosol] + Glycyl-L-methionine [periplasm] + H2O [cytosol] -> ADP [cytosol] + Glycyl-L-methionine [cytosol] + H+ [cytosol] + phosphate [cytosol]. Glycyl-L-methionine transport via ABC system, periplasmatic, no gene assigned.
- Glycylphenylalanine [extracellular space] <-> Glycylphenylalanine [periplasm]. Glycylphenylalanine diffusion extracellular to periplasm, no gene assigned.
- ATP [cytosol] + Glycylphenylalanine [periplasm] + H2O [cytosol] -> ADP [cytosol] + Glycylphenylalanine [cytosol] + H+ [cytosol] + phosphate [cytosol]. Glycyl-L-phenylalanine transport via ABC system, periplasmatic, no gene assigned.
- Glycylproline [extracellular space] <-> Glycylproline [periplasm]. Glycylproline diffusion extracellular to periplasm, no gene assigned.
- ATP [cytosol] + Glycylproline [periplasm] + H2O [cytosol] -> ADP [cytosol] + Glycylproline [cytosol] + H+ [cytosol] + phosphate [cytosol]. Glycyl-L-proline transport via ABC system, periplasmatic, no gene assigned.
- Glycyl-L-tyrosine [extracellular space] <-> Glycyl-L-tyrosine [periplasm]. Glycyl-L-tyrosine diffusion extracellular to periplasm, no gene assigned.
- ATP [cytosol] + Glycyl-L-tyrosine [periplasm] + H2O [cytosol] -> ADP [cytosol] + Glycyl-L-tyrosine [cytosol] + H+ [cytosol] + phosphate [cytosol]. Glycyl-L-tyrosine transport via ABC system, periplasmatic, no gene assigned.
- Glycine [extracellular space] <-> Glycine [periplasm]. Glycine diffusion extracellular to periplasm, no gene assigned.
- Glycine [periplasm] + H+ [periplasm] <-> Glycine [cytosol] + H+ [cytosol]. Glycine Reversible Transport via Proton Symport, periplasmatic, no gene assigned.
- Guanosine [extracellular space] <-> Guanosine [periplasm]. Guanosine diffusion extracellular to periplasm, no gene assigned.
- Guanosine [periplasm] + H+ [periplasm] <-> Guanosine [cytosol] + H+ [cytosol]. Guanosine Transport in via Proton Symport Reversible, periplasmatic, no gene assigned.
- H2O [extracellular space] <-> H2O [periplasm]. Water diffusion extracellular to periplasm, no gene assigned.
- H2O [periplasm] <-> H2O [cytosol]. H2O Transport via Diffusion, periplasmatic, no gene assigned.
- Hydrogen sulfide [extracellular space] <-> Hydrogen sulfide [periplasm]. Hydrogen sulfide diffusion extracellular to periplasm, no gene assigned.
- Hydrogen sulfide [periplasm] <-> Hydrogen sulfide [cytosol]. h2s transport (diffusion), periplasmatic, no gene assigned.
- Hexadecanoate (n-C16:0) [extracellular space] <-> Hexadecanoate (n-C16:0) [periplasm]. Hexadecanoate (n-C16:0) diffusion extracellular to periplasm, no gene assigned.
- H+ [periplasm] + Hexadecanoate (n-C16:0) [periplasm] -> H+ [cytosol] + Hexadecanoate (n-C16:0) [cytosol]. Hexadecanoate transport via proton symport, periplasmatic, no gene assigned.
- ATP [cytosol] + H2O [cytosol] + Hg2+ [cytosol] -> ADP [cytosol] + H+ [cytosol] + Hg2+ [periplasm] + phosphate [cytosol]. Mercury (Hg+2) ABC transporter, periplasmatic, no gene assigned.
- Hg2+ [extracellular space] <-> Hg2+ [periplasm]. Hg2+ diffusion extracellular to periplasm, no gene assigned.
- L-histidine [extracellular space] <-> L-histidine [periplasm]. L-histidine diffusion extracellular to periplasm, no gene assigned.
- L-histidine [cytosol] <-> L-histidine [periplasm]. Transport of L-Histidine by Y+ Transporter, periplasmatic, no gene assigned.
- ATP [cytosol] + H2O [cytosol] + L-histidine [periplasm] -> ADP [cytosol] + H+ [cytosol] + L-histidine [cytosol] + phosphate [cytosol]. L-histidine transport via ABC system, periplasmatic (EC 3.6.3.21), no gene assigned.
- H+ [periplasm] + L-histidine [periplasm] -> H+ [cytosol] + L-histidine [cytosol]. L histidine transport in via proton symport, periplasmatic, no gene assigned.
- Hypoxanthine [extracellular space] <-> Hypoxanthine [periplasm]. Hypoxanthine diffusion extracellular to periplasm, no gene assigned.
- Hypoxanthine [periplasm] -> Hypoxanthine [cytosol]. Hypoxanthine transport irreversible, periplasmatic, no gene assigned.
- H+ [extracellular space] <-> H+ [periplasm]. proton diffusion extracellular to periplasm, no gene assigned.
- L-Idonate [extracellular space] <-> L-Idonate [periplasm]. L-Idonate diffusion extracellular to periplasm, no gene assigned.
- H+ [periplasm] + L-Idonate [periplasm] <-> H+ [cytosol] + L-Idonate [cytosol]. L-idonate transport via proton symport, reversible, periplasmatic (EC 3.6.3), no gene assigned.
- L-isoleucine [extracellular space] <-> L-isoleucine [periplasm]. L-isoleucine diffusion extracellular to periplasm, no gene assigned.
- ATP [cytosol] + H2O [cytosol] + L-isoleucine [periplasm] -> ADP [cytosol] + H+ [cytosol] + L-isoleucine [cytosol] + phosphate [cytosol]. L-isoleucine transport via ABC system, periplasmatic, no gene assigned.
- H+ [periplasm] + L-isoleucine [periplasm] <-> H+ [cytosol] + L-isoleucine [cytosol]. L-isoleucine reversible transport via proton symport, periplasmatic, no gene assigned.
- myo-inositol [extracellular space] <-> myo-inositol [periplasm]. myo-inositol diffusion extracellular to periplasm, no gene assigned.
- H+ [periplasm] + myo-inositol [periplasm] <-> H+ [cytosol] + myo-inositol [cytosol]. Transport of Inositol via Proton Symport, periplasmatic, no gene assigned.
- Inosine [extracellular space] <-> Inosine [periplasm]. Inosine diffusion extracellular to periplasm, no gene assigned.
- H+ [periplasm] + Inosine [periplasm] <-> H+ [cytosol] + Inosine [cytosol]. Inosine Transport in via Proton Symport, Reversible, periplasmatic, no gene assigned.
- Isoniazid [extracellular space] <-> Isoniazid [periplasm]. Isoniazid diffusion extracellular to periplasm, no gene assigned.
- Isoniazid [periplasm] <-> Isoniazid [cytosol]. Isoniazid permease, periplasmatic, no gene assigned.
- potassium [extracellular space] <-> potassium [periplasm]. potassium diffusion extracellular to periplasm, no gene assigned.
- potassium [periplasm] <-> potassium [cytosol]. potassium transport via uniport reversible (facilitated diffusion), periplasmatic, no gene assigned.
- H+ [periplasm] + potassium [cytosol] -> H+ [cytosol] + potassium [periplasm]. potassium proton antiporter irreversible, periplasmatic, no gene assigned.
- D-lactate [extracellular space] <-> D-lactate [periplasm]. D-lactate diffusion extracellular to periplasm, no gene assigned.
- H+ [periplasm] + D-lactate [periplasm] <-> H+ [cytosol] + D-lactate [cytosol]. D-Lactate Transport via Proton Symport, periplasmatic, no gene assigned.
- L-lactate [extracellular space] <-> L-lactate [periplasm]. L-lactate diffusion extracellular to periplasm, no gene assigned.
- H+ [periplasm] + L-lactate [periplasm] <-> H+ [cytosol] + L-lactate [cytosol]. L-Lactate Reversible Transport via Proton Symport, periplasmatic, no gene assigned.
- L-leucine [extracellular space] <-> L-leucine [periplasm]. L-leucine diffusion extracellular to periplasm, no gene assigned.
- ATP [cytosol] + H2O [cytosol] + L-leucine [periplasm] -> ADP [cytosol] + H+ [cytosol] + L-leucine [cytosol] + phosphate [cytosol]. L-leucine transport via ABC system, periplasmatic, no gene assigned.
- H+ [periplasm] + L-leucine [periplasm] <-> H+ [cytosol] + L-leucine [cytosol]. L-leucine reversible transport via proton symport, periplasmatic, no gene assigned.
- Glycodeoxycholic Acid [extracellular space] <-> Glycodeoxycholic Acid [periplasm]. Glycodeoxycholic Acid diffusion extracellular to periplasm, no gene assigned.
- Maltohexaose [extracellular space] <-> Maltohexaose [periplasm]. Maltohexaose diffusion extracellular to periplasm, no gene assigned.
- ATP [cytosol] + H2O [cytosol] + Maltohexaose [periplasm] -> ADP [cytosol] + H+ [cytosol] + Maltohexaose [cytosol] + phosphate [cytosol]. maltohexaose transport via ABC system, periplasmatic, no gene assigned.
- maltotriose [extracellular space] <-> maltotriose [periplasm]. maltotriose diffusion extracellular to periplasm, no gene assigned.
- ATP [cytosol] + H2O [cytosol] + maltotriose [periplasm] -> ADP [cytosol] + H+ [cytosol] + maltotriose [cytosol] + phosphate [cytosol]. Maltotriose transport via ABC system, periplasmatic (EC 3.6.3), no gene assigned.
- Maltose [extracellular space] <-> Maltose [periplasm]. Maltose diffusion extracellular to periplasm, no gene assigned.
- ATP [cytosol] + H2O [cytosol] + Maltose [periplasm] -> ADP [cytosol] + H+ [cytosol] + Maltose [cytosol] + phosphate [cytosol]. maltose transport via ABC system, periplasmatic (EC 3.6.3.19), no gene assigned.
- Maltose [periplasm] + Phosphoenolpyruvate [cytosol] -> Maltose 6-phosphate [cytosol] + Pyruvate [cytosol]. maltose transport via PEP:Pyr PTS, periplasmatic, no gene assigned.
- L-malate [extracellular space] <-> L-malate [periplasm]. (S)-malate(2-) diffusion extracellular to periplasm, no gene assigned.
- L-malate [periplasm] + Sodium [periplasm] <-> L-malate [cytosol] + Sodium [cytosol]. na1[c]/malate symporter, periplasmatic, no gene assigned.
- H+ [periplasm] + L-malate [periplasm] <-> H+ [cytosol] + L-malate [cytosol]. L-malate reversible transport via proton symport, periplasmatic, no gene assigned.
- 2 H+ [periplasm] + L-malate [periplasm] -> 2 H+ [cytosol] + L-malate [cytosol]. Malate transport via proton symport (2 H), periplasmatic, no gene assigned.
- D-Mannose 6-phosphate [extracellular space] <-> D-Mannose 6-phosphate [periplasm]. D-Mannose 6-phosphate diffusion extracellular to periplasm, no gene assigned.
- D-Mannose 6-phosphate [periplasm] + 2 phosphate [cytosol] -> D-Mannose 6-phosphate [cytosol] + 2 phosphate [periplasm]. Mannose-6-phosphate transport via phosphate antiport, periplasmatic, no gene assigned.
- mannotriose (beta-1,4) [extracellular space] <-> mannotriose (beta-1,4) [periplasm]. mannotriose (beta-1,4) diffusion extracellular to periplasm, no gene assigned.
- ATP [cytosol] + H2O [cytosol] + mannotriose (beta-1,4) [periplasm] -> ADP [cytosol] + H+ [cytosol] + mannotriose (beta-1,4) [cytosol] + phosphate [cytosol]. mannotriose transport via ABC transporter, periplasmatic, no gene assigned.
- D-Mannose [extracellular space] <-> D-Mannose [periplasm]. D-Mannose diffusion extracellular to periplasm, no gene assigned.
- ATP [cytosol] + H2O [cytosol] + D-Mannose [periplasm] -> ADP [cytosol] + H+ [cytosol] + D-Mannose [cytosol] + phosphate [cytosol]. mannose transport via ABC transporter, periplasmatic, no gene assigned.
- D-Mannose [periplasm] + Phosphoenolpyruvate [cytosol] -> D-Mannose 6-phosphate [cytosol] + Pyruvate [cytosol]. D-mannose transport via PEP:Pyr PTS, periplasmatic, no gene assigned.
- Melibiose [extracellular space] <-> Melibiose [periplasm]. Melibiose diffusion extracellular to periplasm, no gene assigned.
- ATP [cytosol] + H2O [cytosol] + Melibiose [periplasm] -> ADP [cytosol] + H+ [cytosol] + Melibiose [cytosol] + phosphate [cytosol]. melibiose transport via ABC system (import), periplasmatic, no gene assigned.
- H+ [periplasm] + Melibiose [periplasm] <-> H+ [cytosol] + Melibiose [cytosol]. Melibiose transport in via symport, reversible, periplasmatic, no gene assigned.
- methanol [extracellular space] <-> methanol [periplasm]. methanol diffusion extracellular to periplasm, no gene assigned.
- methanol [periplasm] <-> methanol [cytosol]. Methanol Diffusion, periplasmatic, no gene assigned.
- L-methionyl-L-alanine [extracellular space] <-> L-methionyl-L-alanine [periplasm]. L-methionyl-L-alanine diffusion extracellular to periplasm, no gene assigned.
- ATP [cytosol] + H2O [cytosol] + L-methionyl-L-alanine [periplasm] -> ADP [cytosol] + H+ [cytosol] + L-methionyl-L-alanine [cytosol] + phosphate [cytosol]. L-methionyl-L-alanine transport via ABC system, periplasmatic, no gene assigned.
- L-methionine-R-sulfoxide [extracellular space] <-> L-methionine-R-sulfoxide [periplasm]. L-methionine-R-sulfoxide diffusion extracellular to periplasm, no gene assigned.
- ATP [cytosol] + H2O [cytosol] + L-methionine-R-sulfoxide [periplasm] -> ADP [cytosol] + H+ [cytosol] + L-methionine-R-sulfoxide [cytosol] + phosphate [cytosol]. L-methionine R-oxide transport via ABC system, periplasmatic, no gene assigned.
- L-Methionine Sulfoxide [extracellular space] <-> L-Methionine Sulfoxide [periplasm]. L-Methionine Sulfoxide diffusion extracellular to periplasm, no gene assigned.
- ATP [cytosol] + H2O [cytosol] + L-Methionine Sulfoxide [periplasm] -> ADP [cytosol] + H+ [cytosol] + L-Methionine Sulfoxide [cytosol] + phosphate [cytosol]. L-methionine S-oxide transport via ABC system, periplasmatic, no gene assigned.
- D-Methionine [extracellular space] <-> D-Methionine [periplasm]. D-Methionine diffusion extracellular to periplasm, no gene assigned.
- ATP [cytosol] + H2O [cytosol] + D-Methionine [periplasm] -> ADP [cytosol] + H+ [cytosol] + D-Methionine [cytosol] + phosphate [cytosol]. D-methionine transport via ABC system, periplasmatic, no gene assigned.
- L-methionine [extracellular space] <-> L-methionine [periplasm]. L-methionine diffusion extracellular to periplasm, no gene assigned.
- ATP [cytosol] + H2O [cytosol] + L-methionine [periplasm] -> ADP [cytosol] + H+ [cytosol] + L-methionine [cytosol] + phosphate [cytosol]. L-methionine transport via ABC system, periplasmatic, no gene assigned.
- magnesium [extracellular space] <-> magnesium [periplasm]. magnesium diffusion extracellular to periplasm, no gene assigned.
- ATP [cytosol] + H2O [cytosol] + magnesium [periplasm] -> ADP [cytosol] + H+ [cytosol] + magnesium [cytosol] + phosphate [cytosol]. magnesium transport via ABC system, periplasmatic, no gene assigned.
- magnesium [cytosol] <-> magnesium [periplasm]. magnesium transport in/out via permease (no H+), periplasmatic, no gene assigned.
- Menaquinone 8 [cytosol] <-> Menaquinone 8 [periplasm]. Menaquinone Secretion/ Uptake (Menaquinone 8), periplasmatic, no gene assigned.
- Menaquinone 8 [extracellular space] <-> Menaquinone 8 [periplasm]. Menaquinone 8 diffusion extracellular to periplasm, no gene assigned.
- Mn2+ [extracellular space] <-> Mn2+ [periplasm]. Mn2+ diffusion extracellular to periplasm, no gene assigned.
- ATP [cytosol] + H2O [cytosol] + Mn2+ [periplasm] -> ADP [cytosol] + H+ [cytosol] + Mn2+ [cytosol] + phosphate [cytosol]. manganese transport via ABC system, periplasmatic, no gene assigned.
- H+ [periplasm] + Mn2+ [periplasm] -> H+ [cytosol] + Mn2+ [cytosol]. manganese transport in via proton symport, periplasmatic, no gene assigned.
- D-Mannitol [extracellular space] <-> D-Mannitol [periplasm]. D-Mannitol diffusion extracellular to periplasm, no gene assigned.
- D-Mannitol [periplasm] + Phosphoenolpyruvate [cytosol] -> D-Mannitol 1-phosphate [cytosol] + Pyruvate [cytosol]. mannitol transport via PEP:Pyr PTS, periplasmatic, no gene assigned.
- Sodium [extracellular space] <-> Sodium [periplasm]. Sodium diffusion extracellular to periplasm, no gene assigned.
- H+ [periplasm] + Sodium [cytosol] -> H+ [cytosol] + Sodium [periplasm]. sodium transport out via proton antiport, periplasmatic, no gene assigned.
- Nitrosochloramphenicol [extracellular space] <-> Nitrosochloramphenicol [periplasm]. Nitrosochloramphenicol diffusion extracellular to periplasm, no gene assigned.
- Ammonium [periplasm] <-> Ammonium [cytosol]. Transport of Ammonium ion, periplasmatic, no gene assigned.
- Ammonium [extracellular space] <-> Ammonium [periplasm]. Ammonium diffusion extracellular to periplasm, no gene assigned.
- nickel [extracellular space] <-> nickel [periplasm]. nickel diffusion extracellular to periplasm, no gene assigned.
- ATP [cytosol] + H2O [cytosol] + nickel [periplasm] -> ADP [cytosol] + H+ [cytosol] + nickel [cytosol] + phosphate [cytosol]. nickel transport via ABC system, periplasmatic, no gene assigned.
- NMN [extracellular space] <-> NMN [periplasm]. NMN diffusion extracellular to periplasm, no gene assigned.
- NMN [periplasm] -> NMN [cytosol]. NMN permease, periplasmatic, no gene assigned.
- Nitrite [extracellular space] <-> Nitrite [periplasm]. Nitrite diffusion extracellular to periplasm, no gene assigned.
- H+ [periplasm] + Nitrite [periplasm] -> H+ [cytosol] + Nitrite [cytosol]. nitrite transport in via proton symport, irreversible, periplasmatic, no gene assigned.
- Nitrite [cytosol] + Nitrate [periplasm] -> Nitrite [periplasm] + Nitrate [cytosol]. nitrate transport in via nitrite antiport, periplasmatic, no gene assigned.
- Nitrate [extracellular space] <-> Nitrate [periplasm]. Nitrate diffusion extracellular to periplasm, no gene assigned.
- H+ [periplasm] + Nitrate [periplasm] -> H+ [cytosol] + Nitrate [cytosol]. nitrate transport in via proton symport, periplasmatic, no gene assigned.
- Nitrazepam, Benzalin, Neozepam [extracellular space] <-> Nitrazepam, Benzalin, Neozepam [periplasm]. Nitrazepam, Benzalin, Neozepam diffusion extracellular to periplasm, no gene assigned.
- O2 [periplasm] -> O2 [cytosol]. O2 transport in via diffusion, periplasmatic, no gene assigned.
- O2 [extracellular space] <-> O2 [periplasm]. O2 diffusion extracellular to periplasm, no gene assigned.
- Oxaloacetate [extracellular space] <-> Oxaloacetate [periplasm]. Oxaloacetate diffusion extracellular to periplasm (EC 5.3.2.2), no gene assigned.
- H+ [periplasm] + Oxaloacetate [periplasm] <-> H+ [cytosol] + Oxaloacetate [cytosol]. Oxaloacetate transport in via proton symport reversible, periplasmatic, no gene assigned.
- octadecanoate (n-C18:0) [extracellular space] <-> octadecanoate (n-C18:0) [periplasm]. octadecanoate (n-C18:0) diffusion extracellular to periplasm, no gene assigned.
- H+ [periplasm] + octadecanoate (n-C18:0) [periplasm] -> H+ [cytosol] + octadecanoate (n-C18:0) [cytosol]. Octadecanoate transport via proton symport, periplasmatic, no gene assigned.
- oxalate(2-) [cytosol] -> oxalate(2-) [periplasm]. Oxalate secretion by diffusion, periplasmatic, no gene assigned.
- oxalate(2-) [extracellular space] <-> oxalate(2-) [periplasm]. oxalate(2-) diffusion extracellular to periplasm, no gene assigned.
- Lead [extracellular space] <-> Lead [periplasm]. Lead diffusion extracellular to periplasm, no gene assigned.
- ATP [cytosol] + H2O [cytosol] + Lead [cytosol] -> ADP [cytosol] + H+ [cytosol] + Lead [periplasm] + phosphate [cytosol]. Lead (Pb+2) ABC transporter, periplasmatic, no gene assigned.
- p-Cresol [extracellular space] <-> p-Cresol [periplasm]. p-Cresol diffusion extracellular to periplasm, no gene assigned.
- H+ [periplasm] + p-Cresol [periplasm] <-> H+ [cytosol] + p-Cresol [cytosol]. p-cresol transport via proton symport, periplasmatic, no gene assigned.
- Protoheme [extracellular space] <-> Protoheme [periplasm]. Protoheme diffusion extracellular to periplasm, no gene assigned.
- ATP [cytosol] + H2O [cytosol] + Protoheme [periplasm] -> ADP [cytosol] + H+ [cytosol] + Protoheme [cytosol] + phosphate [cytosol]. Heme transport via ABC system, periplasmatic, no gene assigned.
- L-phenylalanine [extracellular space] <-> L-phenylalanine [periplasm]. L-phenylalanine diffusion extracellular to periplasm, no gene assigned.
- H+ [periplasm] + L-phenylalanine [periplasm] -> H+ [cytosol] + L-phenylalanine [cytosol]. L-phenylalanine transport via proton symport, periplasmatic, no gene assigned.
- L-phenylalanine [periplasm] <-> L-phenylalanine [cytosol]. Transport of L-Phenylalanine  via Diffusion, periplasmatic, no gene assigned.
- Pimelate [extracellular space] <-> Pimelate [periplasm]. Pimelate diffusion extracellular to periplasm, no gene assigned.
- Pimelate [periplasm] <-> Pimelate [cytosol]. pimelate transport via diffusion, reversible, periplasmatic, no gene assigned.
- ATP [cytosol] + H2O [cytosol] + phosphate [periplasm] -> ADP [cytosol] + H+ [cytosol] + 2 phosphate [cytosol]. phosphate transport via ABC system, periplasmatic, no gene assigned.
- H+ [periplasm] + phosphate [periplasm] -> H+ [cytosol] + phosphate [cytosol]. PIt6b irreversible, periplasmatic, no gene assigned.
- 3 Sodium [periplasm] + phosphate [periplasm] -> 3 Sodium [cytosol] + phosphate [cytosol]. PIt7ir, periplasmatic, no gene assigned.
- phosphate [extracellular space] <-> phosphate [periplasm]. hydrogenphosphate diffusion extracellular to periplasm, no gene assigned.
- (R)-Pantothenate [extracellular space] <-> (R)-Pantothenate [periplasm]. (R)-Pantothenate diffusion extracellular to periplasm, no gene assigned.
- Sodium [periplasm] + (R)-Pantothenate [periplasm] -> Sodium [cytosol] + (R)-Pantothenate [cytosol]. Pantothenate sodium symporter, periplasmatic, no gene assigned.
- H+ [cytosol] + Propionate [cytosol] <-> H+ [periplasm] + Propionate [periplasm]. Propionate transport via proton symport reversible, periplasmatic, no gene assigned.
- Propionate [extracellular space] <-> Propionate [periplasm]. propionate diffusion extracellular to periplasm, no gene assigned.
- Diphosphate [cytosol] -> Diphosphate [periplasm]. Diphosphate exporter, periplasmatic, no gene assigned.
- Diphosphate [extracellular space] <-> Diphosphate [periplasm]. Diphosphate diffusion extracellular to periplasm, no gene assigned.
- Phenylpropanoate [extracellular space] <-> Phenylpropanoate [periplasm]. Phenylpropanoate diffusion extracellular to periplasm, no gene assigned.
- H+ [periplasm] + Phenylpropanoate [periplasm] <-> H+ [cytosol] + Phenylpropanoate [cytosol]. 3-phenylpropionate transport via proton symport, reversible, periplasmatic, no gene assigned.
- L-proline [extracellular space] <-> L-proline [periplasm]. L-proline diffusion extracellular to periplasm, no gene assigned.
- L-proline [periplasm] <-> L-proline [cytosol]. Transport of Proline via Pat4, periplasmatic, no gene assigned.
- ATP [cytosol] + H2O [cytosol] + L-proline [periplasm] -> ADP [cytosol] + H+ [cytosol] + phosphate [cytosol] + L-proline [cytosol]. L-proline transport via ABC system, periplasmatic, no gene assigned.
- H+ [periplasm] + L-proline [periplasm] -> H+ [cytosol] + L-proline [cytosol]. L proline transport in via proton symport, periplasmatic, no gene assigned.
- Sodium [periplasm] + L-proline [periplasm] -> Sodium [cytosol] + L-proline [cytosol]. Na+/Proline-L Symporter, periplasmatic, no gene assigned.
- Putrescine [extracellular space] <-> Putrescine [periplasm]. Putrescine diffusion extracellular to periplasm, no gene assigned.
- ATP [cytosol] + H2O [cytosol] + Putrescine [periplasm] -> ADP [cytosol] + H+ [cytosol] + phosphate [cytosol] + Putrescine [cytosol]. Putrescine-ABC transport, periplasmatic (EC 3.6.3.31), no gene assigned.
- H+ [periplasm] + Putrescine [periplasm] -> H+ [cytosol] + Putrescine [cytosol]. putrescine transport in via proton symport, periplasmatic, no gene assigned.
- Pyruvate [extracellular space] <-> Pyruvate [periplasm]. pyruvate diffusion extracellular to periplasm, no gene assigned.
- D-ribose [extracellular space] <-> D-ribose [periplasm]. D-ribose diffusion extracellular to periplasm, no gene assigned.
- ATP [cytosol] + H2O [cytosol] + D-ribose [periplasm] -> ADP [cytosol] + H+ [cytosol] + phosphate [cytosol] + D-ribose [cytosol]. D-ribose transport via ABC system, periplasmatic (EC 3.6.3.17), no gene assigned.
- ATP [cytosol] + H2O [cytosol] + D-ribose [cytosol] -> ADP [cytosol] + H+ [cytosol] + phosphate [cytosol] + D-ribose [periplasm]. D-ribose transport out via ABC system, periplasmatic, no gene assigned.
- L-Rhamnose [extracellular space] <-> L-Rhamnose [periplasm]. L-Rhamnose diffusion extracellular to periplasm, no gene assigned.
- H+ [periplasm] + L-Rhamnose [periplasm] <-> H+ [cytosol] + L-Rhamnose [cytosol]. L-rhamnose transport via proton symport, periplasmatic, no gene assigned.
- Salicin [extracellular space] <-> Salicin [periplasm]. Salicin diffusion extracellular to periplasm, no gene assigned.
- Phosphoenolpyruvate [cytosol] + Salicin [periplasm] -> Pyruvate [cytosol] + Salicin 6-phosphate [cytosol]. salicin transport via PEP:Pyr PTS, periplasmatic, no gene assigned.
- D-glucitol [extracellular space] <-> D-glucitol [periplasm]. D-glucitol diffusion extracellular to periplasm, no gene assigned.
- Phosphoenolpyruvate [cytosol] + D-glucitol [periplasm] -> Pyruvate [cytosol] + D-Sorbitol 6-phosphate [cytosol]. D sorbitol transport via PEPPyr PTS, periplasmatic, no gene assigned.
- H+ [periplasm] + D-glucitol [periplasm] <-> H+ [cytosol] + D-glucitol [cytosol]. D sorbitol transport in via proton symport, periplasmatic, no gene assigned.
- selenite [extracellular space] <-> selenite [periplasm]. selenite diffusion extracellular to periplasm, no gene assigned.
- selenate [extracellular space] <-> selenate [periplasm]. selenate diffusion extracellular to periplasm, no gene assigned.
- D-serine [extracellular space] <-> D-serine [periplasm]. D-serine diffusion extracellular to periplasm, no gene assigned.
- H+ [periplasm] + D-serine [periplasm] <-> H+ [cytosol] + D-serine [cytosol]. d_Serine transport via proton symport, periplasmatic, no gene assigned.
- L-serine [extracellular space] <-> L-serine [periplasm]. L-serine diffusion extracellular to periplasm, no gene assigned.
- H+ [periplasm] + L-serine [periplasm] -> H+ [cytosol] + L-serine [cytosol]. Major Facilitator (Mfs) Tcdb:2.A.18.8.1, periplasmatic, no gene assigned.
- L-serine [periplasm] <-> L-serine [cytosol]. Major Facilitator (Mfs) Tcdb:2.A.1.44.1, periplasmatic, no gene assigned.
- Siroheme [extracellular space] <-> Siroheme [periplasm]. Siroheme diffusion extracellular to periplasm, no gene assigned.
- ATP [cytosol] + H2O [cytosol] + Siroheme [periplasm] -> ADP [cytosol] + H+ [cytosol] + phosphate [cytosol] + Siroheme [cytosol]. Siroheme transport via ABC system, periplasmatic, no gene assigned.
- sulfate [extracellular space] <-> sulfate [periplasm]. sulfate diffusion extracellular to periplasm, no gene assigned.
- ATP [cytosol] + H2O [cytosol] + sulfate [periplasm] -> ADP [cytosol] + H+ [cytosol] + phosphate [cytosol] + sulfate [cytosol]. sulfate transport via ABC system, periplasmatic (EC 3.6.3.25), no gene assigned.
- Spermidine [extracellular space] <-> Spermidine [periplasm]. Spermidine diffusion extracellular to periplasm, no gene assigned.
- ATP [cytosol] + H2O [cytosol] + Spermidine [periplasm] -> ADP [cytosol] + H+ [cytosol] + phosphate [cytosol] + Spermidine [cytosol]. spermidine transport via ABC system, periplasmatic (EC 3.6.3.31), no gene assigned.
- Sucrose [extracellular space] <-> Sucrose [periplasm]. Sucrose diffusion extracellular to periplasm, no gene assigned.
- Phosphoenolpyruvate [cytosol] + Sucrose [periplasm] -> Pyruvate [cytosol] + Sucrose 6-phosphate [cytosol]. sucrose transport via PEP:Pyr PTS, periplasmatic, no gene assigned.
- Taurine [extracellular space] <-> Taurine [periplasm]. Taurine diffusion extracellular to periplasm, no gene assigned.
- taurocholate [extracellular space] <-> taurocholate [periplasm]. Taurocholate diffusion extracellular to periplasm, no gene assigned.
- taurochenodeoxycholate [extracellular space] <-> taurochenodeoxycholate [periplasm]. taurochenodeoxycholate diffusion extracellular to periplasm, no gene assigned.
- Taurodeoxycholic acid [extracellular space] <-> Taurodeoxycholic acid [periplasm]. Taurodeoxycholic acid diffusion extracellular to periplasm, no gene assigned.
- Thiamin [extracellular space] <-> Thiamin [periplasm]. Thiamin diffusion extracellular to periplasm, no gene assigned.
- ATP [cytosol] + H2O [cytosol] + Thiamin [periplasm] -> ADP [cytosol] + H+ [cytosol] + phosphate [cytosol] + Thiamin [cytosol]. thiamine transport via ABC system, periplasmatic, no gene assigned.
- L-threonine [extracellular space] <-> L-threonine [periplasm]. L-threonine diffusion extracellular to periplasm, no gene assigned.
- H+ [periplasm] + L-threonine [periplasm] <-> H+ [cytosol] + L-threonine [cytosol]. L-threonine reversible transport via proton symport, periplasmatic, no gene assigned.
- Thymidine [extracellular space] <-> Thymidine [periplasm]. Thymidine diffusion extracellular to periplasm, no gene assigned.
- H+ [periplasm] + Thymidine [periplasm] <-> H+ [cytosol] + Thymidine [cytosol]. Thymidine Transport in via Proton Symport Reversible, periplasmatic, no gene assigned.
- Trimethylamine N-oxide [extracellular space] <-> Trimethylamine N-oxide [periplasm]. Trimethylamine N-oxide diffusion extracellular to periplasm, no gene assigned.
- trimethylamine [extracellular space] <-> trimethylamine [periplasm]. trimethylamine diffusion extracellular to periplasm, no gene assigned.
- Trehalose [extracellular space] <-> Trehalose [periplasm]. Trehalose diffusion extracellular to periplasm, no gene assigned.
- Phosphoenolpyruvate [cytosol] + Trehalose [periplasm] -> Pyruvate [cytosol] + alpha,alpha-Trehalose 6-phosphate [cytosol]. trehalose transport via PEP:Pyr PTS, periplasmatic (EC 2.7.1.69), no gene assigned.
- L-tryptophan [extracellular space] <-> L-tryptophan [periplasm]. L-tryptophan diffusion extracellular to periplasm, no gene assigned.
- H+ [periplasm] + L-tryptophan [periplasm] <-> H+ [cytosol] + L-tryptophan [cytosol]. L-tryptophan reversible transport via proton symport, periplasmatic, no gene assigned.
- thiosulfate(2-) [extracellular space] <-> thiosulfate(2-) [periplasm]. thiosulfate(2-) diffusion extracellular to periplasm, no gene assigned.
- ATP [cytosol] + H2O [cytosol] + thiosulfate(2-) [periplasm] -> ADP [cytosol] + H+ [cytosol] + phosphate [cytosol] + thiosulfate(2-) [cytosol]. thiosulfate transport via ABC system, periplasmatic (EC 3.6.3.25), no gene assigned.
- tetradecanoate (n-C14:0) [extracellular space] <-> tetradecanoate (n-C14:0) [periplasm]. tetradecanoate (n-C14:0) diffusion extracellular to periplasm, no gene assigned.
- H+ [periplasm] + tetradecanoate (n-C14:0) [periplasm] -> H+ [cytosol] + tetradecanoate (n-C14:0) [cytosol]. Tetradecanoate transport via proton symport, periplasmatic, no gene assigned.
- L-tyrosine [extracellular space] <-> L-tyrosine [periplasm]. L-tyrosine diffusion extracellular to periplasm, no gene assigned.
- H+ [periplasm] + L-tyrosine [periplasm] <-> H+ [cytosol] + L-tyrosine [cytosol]. L-tyrosine reversible transport via proton symport, periplasmatic, no gene assigned.
- uracil [extracellular space] <-> uracil [periplasm]. uracil diffusion extracellular to periplasm, no gene assigned.
- H+ [periplasm] + uracil [periplasm] -> H+ [cytosol] + uracil [cytosol]. uracil transport in via proton symport, periplasmatic, no gene assigned.
- Uridine [extracellular space] <-> Uridine [periplasm]. Uridine diffusion extracellular to periplasm, no gene assigned.
- H+ [periplasm] + Uridine [periplasm] <-> H+ [cytosol] + Uridine [cytosol]. Uridine Transport in via Proton Symport Reversible, periplasmatic, no gene assigned.
- L-valine [extracellular space] <-> L-valine [periplasm]. L-valine diffusion extracellular to periplasm, no gene assigned.
- ATP [cytosol] + H2O [cytosol] + L-valine [periplasm] -> ADP [cytosol] + H+ [cytosol] + phosphate [cytosol] + L-valine [cytosol]. L-valine transport via ABC system, periplasmatic, no gene assigned.
- H+ [periplasm] + L-valine [periplasm] <-> H+ [cytosol] + L-valine [cytosol]. L-valine reversible transport via proton symport, periplasmatic, no gene assigned.
- Xanthine [extracellular space] <-> Xanthine [periplasm]. Xanthine diffusion extracellular to periplasm, no gene assigned.
- H+ [periplasm] + Xanthine [periplasm] -> H+ [cytosol] + Xanthine [cytosol]. xanthine transport in via proton symport, periplasmatic, no gene assigned.
- xanthosine [extracellular space] <-> xanthosine [periplasm]. xanthosine diffusion extracellular to periplasm, no gene assigned.
- H+ [periplasm] + xanthosine [periplasm] <-> H+ [cytosol] + xanthosine [cytosol]. Xanthosine transport via proton symport (periplasm), periplasmatic, no gene assigned.
- aldehydo-D-xylose [extracellular space] <-> aldehydo-D-xylose [periplasm]. aldehydo-D-xylose diffusion extracellular to periplasm, no gene assigned.
- ATP [cytosol] + H2O [cytosol] + aldehydo-D-xylose [periplasm] -> ADP [cytosol] + H+ [cytosol] + phosphate [cytosol] + aldehydo-D-xylose [cytosol]. D-xylose transport via ABC system, periplasmatic, no gene assigned.
- aldehydo-D-xylose [periplasm] <-> aldehydo-D-xylose [cytosol]. D-Xylose Reversible Transport, periplasmatic, no gene assigned.
- Zinc [extracellular space] <-> Zinc [periplasm]. Zinc diffusion extracellular to periplasm, no gene assigned.
- ATP [cytosol] + H2O [cytosol] + Zinc [periplasm] -> ADP [cytosol] + H+ [cytosol] + phosphate [cytosol] + Zinc [cytosol]. zinc transport via ABC system, periplasmatic (EC 3.6.3.5), no gene assigned.